1263052.0 (lanl/friendlyNets): Fatty acid biosynthesis
Organism: Phocaeicola plebeius CAG:211
36 reactions and 14 genes.
The model file names no subsystems; reactions are grouped by the subsystem or pathway that their identifiers have in BiGG, VMH, KEGG or MetaCyc, so a group may be only a fragment of its pathway.

1. (3R)-3-Hydroxybutanoyl-[acyl-carrier-protein] hydro-lyase (rxn05334_c0), EC 2.3.1.85, 2.3.1.86, 4.2.1.58
   (R)-3-Hydroxyoctanoyl-[acyl-carrier protein] ⇌ (2E)-Octenoyl-[acp] + H2O  (cytosol)
   Genes: CCZ87978.1

2. Octanoyl-[acyl-carrier protein]:malonyl-CoA C-acyltransferase(decarboxylating, oxoacyl- and enoyl-reducing) (rxn05325_c0), EC 1.3.1.9, 2.3.1.86
   NADH + H+ + (2E)-Octenoyl-[acp] → NAD + Octanoyl-ACP  (cytosol)
   Genes: CCZ88001.1

3. fatty-acyl-ACP hydrolase (rxn08438_c0), EC 3.1.2.-, 3.1.2.14
   Octanoyl-ACP + H2O → octanoate + H+ + ACP  (cytosol)
   Genes: CCZ88268.1

4. [Acyl-carrier-protein] acetyltransferase (rxn05458_c0)
   hexadecanoyl-acp + CoA + H+ ⇌ Palmitoyl-CoA + ACP  (cytosol)
   Genes: CCZ86579.1

5. Malonyl-CoA:[acyl-carrier-protein] S-malonyltransferase (rxn05465_c0), EC 2.3.1.39, 2.3.1.85, 2.3.1.86
   H+ + Malonyl-CoA + ACP ⇌ CoA + Malonyl-acyl-carrierprotein-  (cytosol)
   Genes: CCZ86579.1 or CCZ88359.1

6. butyryl-[acyl-carrier protein]:malonyl-[acyl-carrier-protein] C-acyltransferase (decarboxylating) (rxn05346_c0), EC 2.3.1.179, 2.3.1.180, 2.3.1.41
   Butyryl-ACP + Malonyl-acyl-carrierprotein- → 3-Oxohexanoyl-[acp] + CO2 + ACP  (cytosol)
   Genes: CCZ88358.1

7. (3R)-3-Hydroxyhexanoyl-[acyl-carrier-protein]:NADP+ oxidoreductase (rxn05337_c0), EC 1.1.1.100, 2.3.1.85, 2.3.1.86
   D-3-Hydroxyhexanoyl-[acp] + NADP ⇌ NADPH + 3-Oxohexanoyl-[acp]  (cytosol)
   Genes: CCZ86265.1

8. acetyl-CoA:[acyl-carrier-protein] S-acetyltransferase (rxn05349_c0), EC 2.3.1.179, 2.3.1.180, 2.3.1.38
   Acetyl-CoA + ACP ⇌ CoA + Acetyl-ACP  (cytosol)
   Genes: CCZ88359.1

9. Acyl-[acyl-carrier-protein]:malonyl-[acyl-carrier-protein] C-acyltransferase (decarboxylating) (rxn05347_c0), EC 2.3.1.179, 2.3.1.180, 2.3.1.41
   Acetyl-ACP + Malonyl-acyl-carrierprotein- → CO2 + Acetoacetyl-ACP + ACP  (cytosol)
   Genes: CCZ88358.1

10. (3R)-3-Hydroxybutanoyl-[acyl-carrier protein]:NADP+ oxidoreductase (rxn05339_c0), EC 1.1.1.100, 2.3.1.85, 2.3.1.86
   NADP + (R)-3-Hydroxybutanoyl-[acyl-carrier protein] ⇌ NADPH + Acetoacetyl-ACP  (cytosol)
   Genes: CCZ86265.1

11. hexanoyl-[acyl-carrier protein]:malonyl-[acyl-carrier-protein] C-acyltransferase (decarboxylating) (rxn05350_c0), EC 2.3.1.179, 2.3.1.180, 2.3.1.41
   Hexanoyl-ACP + H+ + Malonyl-acyl-carrierprotein- → 3-oxooctanoyl-acp + CO2 + ACP  (cytosol)
   Genes: CCZ88358.1

12. (3R)-3-Hydroxyoctanoyl-[acyl-carrier-protein]:NADP+ oxidoreductase (rxn05341_c0), EC 1.1.1.100, 2.3.1.85, 2.3.1.86
   NADP + (R)-3-Hydroxyoctanoyl-[acyl-carrier protein] ⇌ NADPH + H+ + 3-oxooctanoyl-acp  (cytosol)
   Genes: CCZ86265.1

13. FabH (rxn08766_c0), EC 2.3.1.180
   Acetyl-CoA + Malonyl-acyl-carrierprotein- → Acetoacetyl-ACP + CoA + CO2  (cytosol)
   Genes: CCZ88505.1

14. Decanoyl-[acyl-carrier protein]:malonyl-[acyl-carrier-protein] C-acyltransferase (decarboxylating) (rxn05348_c0), EC 2.3.1.179, 2.3.1.180, 2.3.1.41
   Decanoyl-ACP + Malonyl-acyl-carrierprotein- → 3-oxododecanoyl-acp + CO2 + ACP  (cytosol)
   Genes: CCZ88358.1

15. (3R)-3-Hydroxydodecanoyl-[acyl-carrier-protein]:NADP+ oxidoreductase (rxn05340_c0), EC 1.1.1.100, 2.3.1.85, 2.3.1.86
   D-3-Hydroxydodecanoyl-[acp] + NADP ⇌ NADPH + 3-oxododecanoyl-acp  (cytosol)
   Genes: CCZ86265.1

16. dodecanoyl-[acyl-carrier-protein]:malonyl-[acyl-carrier-protein] C-acyltransferase (decarboxylating) (rxn05345_c0), EC 2.3.1.179, 2.3.1.180, 2.3.1.41
   Dodecanoyl-ACP + Malonyl-acyl-carrierprotein- → 3-oxotetradecanoyl-acp + CO2 + ACP  (cytosol)
   Genes: CCZ88358.1

17. (3R)-3-Hydroxytetradecanoyl-[acyl-carrier-protein]:NADP+ oxidoreductase (rxn05342_c0), EC 1.1.1.100, 2.3.1.85, 2.3.1.86
   NADP + HMA ⇌ NADPH + 3-oxotetradecanoyl-acp  (cytosol)
   Genes: CCZ86265.1

18. Tetradecanoyl-[acyl-carrier protein]:malonyl-[acyl-carrier-protein] C-acyltransferase (decarboxylating) (rxn05344_c0), EC 2.3.1.179, 2.3.1.180, 2.3.1.41
   Myristoyl-ACP + Malonyl-acyl-carrierprotein- → CO2 + 3-oxohexadecanoyl-acp + ACP  (cytosol)
   Genes: CCZ88358.1

19. (3R)-3-Hydroxypalmitoyl-[acyl-carrier-protein]:NADP+ oxidoreductase (rxn05336_c0), EC 1.1.1.100, 2.3.1.85, 2.3.1.86
   R-3-hydroxypalmitoyl-acyl-carrierprotein- + NADP ⇌ 3-oxohexadecanoyl-acp + NADPH  (cytosol)
   Genes: CCZ86265.1

20. Octanoyl-[acyl-carrier protein]:malonyl-[acyl-carrier-protein] C-acyltransferase (decarboxylating) (rxn05343_c0), EC 2.3.1.179, 2.3.1.180, 2.3.1.41
   Octanoyl-ACP + Malonyl-acyl-carrierprotein- → CO2 + 3-oxodecanoyl-acp + ACP  (cytosol)
   Genes: CCZ88358.1

21. (3R)-3-Hydroxydecanoyl-[acyl-carrier-protein]:NADP+ oxidoreductase (rxn05338_c0), EC 1.1.1.100, 2.3.1.85, 2.3.1.86
   (R)-3-Hydroxydecanoyl-[acyl-carrier protein] + NADP ⇌ 3-oxodecanoyl-acp + NADPH + H+  (cytosol)
   Genes: CCZ86265.1

22. (3R)-3-Hydroxybutanoyl-[acyl-carrier-protein] hydro-lyase (rxn05329_c0), EC 4.2.1.58
   (R)-3-Hydroxybutanoyl-[acyl-carrier protein] ⇌ But-2-enoyl-[acyl-carrier protein] + H2O  (cytosol)
   Genes: CCZ87978.1

23. Butyryl-[acyl-carrier protein]:malonyl-CoA C-acyltransferase(decarboxylating, oxoacyl- and enoyl-reducing) (rxn05322_c0), EC 1.3.1.9, 2.3.1.86
   NADH + 2 H+ + But-2-enoyl-[acyl-carrier protein] → NAD + Butyryl-ACP  (cytosol)
   Genes: CCZ88001.1

24. Decanoyl-[acyl-carrier protein]:malonyl-CoA C-acyltransferase(decarboxylating, oxoacyl- and enoyl-reducing) (rxn05327_c0), EC 1.3.1.9, 2.3.1.86
   (2E)-Decenoyl-[acp] + NADH + 2 H+ → NAD + Decanoyl-ACP  (cytosol)
   Genes: CCZ88001.1

25. fatty-acyl-ACP hydrolase (rxn08433_c0), EC 3.1.2.-, 3.1.2.14
   H2O + Decanoyl-ACP → Decanoate + H+ + ACP  (cytosol)
   Genes: CCZ88268.1

26. (3R)-3-Hydroxybutanoyl-[acyl-carrier-protein] hydro-lyase (rxn05330_c0), EC 2.3.1.85, 2.3.1.86, 4.2.1.58
   D-3-Hydroxyhexanoyl-[acp] ⇌ (2E)-Hexenoyl-[acp] + H2O  (cytosol)
   Genes: CCZ87978.1

27. Hexanoyl-[acyl-carrier protein]:malonyl-CoA C-acyltransferase(decarboxylating, oxoacyl- and enoyl-reducing) (rxn05326_c0), EC 1.3.1.9, 2.3.1.86
   NADH + H+ + (2E)-Hexenoyl-[acp] → NAD + Hexanoyl-ACP  (cytosol)
   Genes: CCZ88001.1

28. (3R)-3-Hydroxybutanoyl-[acyl-carrier-protein] hydro-lyase (rxn05331_c0), EC 2.3.1.85, 2.3.1.86, 4.2.1.58
   D-3-Hydroxydodecanoyl-[acp] ⇌ H2O + (2E)-Dodecenoyl-[acp]  (cytosol)
   Genes: CCZ87978.1

29. Dodecanoyl-[acyl-carrier protein]:malonyl-CoA C-acyltransferase(decarboxylating, oxoacyl- and enoyl-reducing) (rxn05324_c0), EC 1.3.1.9, 2.3.1.86
   (2E)-Dodecenoyl-[acp] + NADH + 2 H+ → Dodecanoyl-ACP + NAD  (cytosol)
   Genes: CCZ88001.1

30. Dodecanoyl-[acyl-carrier-protein] hydrolase (rxn06556_c0), EC 3.1.2.14, 3.1.2.21
   H2O + Dodecanoyl-ACP → ddca + H+ + ACP  (cytosol)
   Genes: CCZ88268.1

31. Acetyl-CoA:carbon-dioxide ligase (ADP-forming) (rxn00533_c0), EC 6.4.1.2
   ATP + Acetyl-CoA + H2CO3 → ADP + Phosphate + H+ + Malonyl-CoA  (cytosol)
   Genes: CCZ87794.1 or CCZ87795.1 or CCZ87795.1

32. Tetradecanoyl-[acyl-carrier protein]:malonyl-CoA C-acyltransferase(decarboxylating, oxoacyl- and enoyl-reducing) (rxn05323_c0), EC 1.3.1.9, 2.3.1.86
   (2E)-Tetradecenoyl-[acp] + NADH + 2 H+ → NAD + Myristoyl-ACP  (cytosol)
   Genes: CCZ88001.1

33. (3R)-3-Hydroxypalmitoyl-[acyl-carrier-protein] hydro-lyase (rxn05332_c0), EC 2.3.1.85, 2.3.1.86, 4.2.1.61
   R-3-hydroxypalmitoyl-acyl-carrierprotein- ⇌ H2O + (2E)-Hexadecenoyl-[acp]  (cytosol)
   Genes: CCZ87978.1

34. Hexadecanoyl-[acyl-carrier protein]:malonyl-CoA C-acyltransferase(decarboxylating, oxoacyl- and enoyl-reducing) (rxn05328_c0), EC 1.3.1.9, 2.3.1.86
   (2E)-Hexadecenoyl-[acp] + NADH + H+ → NAD + hexadecanoyl-acp  (cytosol)
   Genes: CCZ88001.1

35. Oleoyl-[acyl-carrier-protein] hydrolase (rxn06033_c0), EC 2.3.1.85, 3.1.2.14
   H2O + hexadecanoyl-acp → Palmitate + ACP  (cytosol)
   Genes: CCZ88268.1

36. Palmitate:CoA ligase (AMP-forming) (rxn00947_c0), EC 6.2.1.3
   ATP + CoA + Palmitate → PPi + AMP + H+ + Palmitoyl-CoA  (cytosol)
   Genes: CCZ86558.1 or CCZ86360.1 or CCZ86581.1 or CCZ87928.1

Genes: CCZ87978.1, CCZ88358.1, CCZ88001.1, CCZ88505.1, CCZ86579.1, CCZ86265.1, CCZ88268.1, CCZ88359.1, CCZ86558.1, CCZ86360.1, CCZ86581.1, CCZ87928.1, CCZ87794.1, CCZ87795.1